One subsystem of AGORA2 Staphylococcus aureus subsp aureus JKD6159, a genome-scale metabolic model of Staphylococcus aureus subsp aureus JKD6159, version 2.01: 9 reactions and 14 genes.

1. Acetyl Coenzyme A C-Acetyltransferase, EC 2.3.1.9
   2 Acetyl-CoA ⇌ Acetoacetyl-CoA + Coenzyme A  (cytosol)
   Genes: (SAA6159_RS02815 or SAA6159_RS01050 or SAA6159_RS01705) or (SAA6159_RS02815 or SAA6159_RS01705)

2. anthranilate synthase, EC 4.1.3.27
   chorismate + L-glutamine → anthranilate + L-glutamate + proton + Pyruvate  (cytosol)
   Genes: 869816.3.1300_1.peg or 869816.3.1301_2.peg

3. anthranilate phosphoribosyltransferase, EC 2.4.2.18
   anthranilate + 5-Phospho-alpha-D-ribose 1-diphosphate → Diphosphate + N-(5-Phospho-D-ribosyl)anthranilate  (cytosol)
   Genes: 869816.3.1302_5.peg

4. phosphoribosylanthranilate isomerase, EC 5.3.1.24
   N-(5-Phospho-D-ribosyl)anthranilate ⇌ 1-(2-Carboxyphenylamino)-1-deoxy-D-ribulose 5-phosphate  (cytosol)
   Genes: 869816.3.1304_6.peg

5. indole-3-glycerol-phosphate synthase, EC 4.1.1.48
   1-(2-Carboxyphenylamino)-1-deoxy-D-ribulose 5-phosphate + proton → C-(3-Indolyl)-glycerol 3-phosphate + Carbon dioxide + Water  (cytosol)
   Genes: 869816.3.1303_9.peg

6. tryptophan synthase (indoleglycerol phosphate), EC 4.2.1.20
   C-(3-Indolyl)-glycerol 3-phosphate + L-serine → Glyceraldehyde 3-phosphate + Water + L-tryptophan  (cytosol)
   Genes: 869816.3.1305_11.peg or 869816.3.1306_11.peg or 869816.3.1307_10.peg

7. (1S,2R)-1-C-(indol-3-yl)glycerol 3-phosphate, EC 4.2.1.20
   C-(3-Indolyl)-glycerol 3-phosphate ⇌ Glyceraldehyde 3-phosphate + Indole  (cytosol)
   Genes: SAA6159_RS06585 and unknown gene

8. tryptophan synthase (indole), EC 4.2.1.122, 4.2.1.20
   Indole + L-serine → Water + L-tryptophan  (cytosol)
   Genes: unknown gene and SAA6159_RS06585

9. anthranilate synthase 2, EC 4.1.3.27
   chorismate + Ammonium → anthranilate + Water + proton + Pyruvate  (cytosol)
   Genes: SAA6159_RS06555 and SAA6159_RS06560

Subsystem: Tryptophan metabolism